Organism: Homo sapiens
Category: Metabolite Pathway / Metabolic

## Summary
A triglyceride (TG, triacylglycerol, TAG, or triacylglyceride) is an ester derived from glycerol and three fatty acids. Triglycerides are the main constituents of body fat in humans and other animals, as well as vegetable fat. They are also present in the blood to enable the bidirectional transference of adipose fat and blood glucose from the liver, and are a major component of human skin oils. (Wikipedia) De novo biosynthesis of triglycerides is also known as the phosphatidic acid pathway, and it is mainly associated with the liver and adipose tissue. All membrane-localized enzymes are coloured dark green in the image. First, dihydroxyacetone phosphate (or glycerone phosphate) from glycolysis is used by the cytosolic enzyme glycerol-3-phosphate dehydrogenase [NAD(+)] to synthesize sn-glycerol 3-phosphate. Second, the mitochondrial outer membrane enzyme glycerol-3-phosphate acyltransferase esterifies an acyl-group to the sn-1 position of sn-glycerol 3-phosphate to form 1-acyl-sn-glycerol 3-phosphate (lysophosphatidic acid or LPA). The next three steps are localized to the endoplasmic reticulum membrane. The enzyme 1-acyl-sn-glycerol-3-phosphate acyltransferase converts LPA into phosphatidic acid (1,2-diacyl-sn-glycerol 3-phosphate) by esterifying an acyl-group to the sn-2 position of the glycerol backbone. Next, magnesium-dependent phosphatidate phosphatase catalyzes the conversion of phosphatidic acid into diacylglycerol. Last, the enzyme diacylglycerol O-acyltransferase synthesizes triacylglycerol from diacylglycerol and a fatty acyl-CoA.

## Reactions
1. NADH + Dihydroxyacetone phosphate + Hydrogen Ion => NAD + Glycerol 3-phosphate; catalysed by Glycerol-3-phosphate dehydrogenase [NAD(+)], cytoplasmic (GPD1)
2. Anteisoheneicosanoyl-CoA + Glycerol 3-phosphate => Coenzyme A + LPA(a-21:0/0:0); catalysed by Glycerol-3-phosphate acyltransferase 1, mitochondrial (GPAM)
3. LPA(a-21:0/0:0) + Tetradecanoyl-CoA => Coenzyme A + PA(a-21:0/14:0); catalysed by 1-acyl-sn-glycerol-3-phosphate acyltransferase alpha (AGPAT1)
4. Water + PA(a-21:0/14:0) => DG(a-21:0/14:0/0:0) + Phosphate; catalysed by Phosphatidate phosphatase LPIN1 (LPIN1)
5. DG(a-21:0/14:0/0:0) + Nonadecanoyl-CoA => Coenzyme A + TG(a-21:0/14:0/19:0); catalysed by Diacylglycerol O-acyltransferase 1 (DGAT1)

## Linked pathways
Glycolysis via Dihydroxyacetone phosphate

## Proteins
Glycerol-3-phosphate acyltransferase 1, mitochondrial (GPAM, Q9HCL2); Glycerol-3-phosphate dehydrogenase [NAD(+)], cytoplasmic (GPD1, P21695); 1-acyl-sn-glycerol-3-phosphate acyltransferase alpha (AGPAT1, Q99943); Diacylglycerol O-acyltransferase 1 (DGAT1, O75907); Phosphatidate phosphatase LPIN1 (LPIN1, Q14693)

## Metabolites
Anteisoheneicosanoyl-CoA; Coenzyme A; DG(a-21:0/14:0/0:0); Dihydroxyacetone phosphate; Glycerol 3-phosphate; Hydrogen Ion; LPA(a-21:0/0:0); NAD; NADH; Nonadecanoyl-CoA; PA(a-21:0/14:0); Phosphate; TG(a-21:0/14:0/19:0); Tetradecanoyl-CoA; Water

## References
PMID 18238778, PMID 21873652, PMID 16214399, PMID 8944226, PMID 24549054, PMID 7772607, PMID 14702039, PMID 17974005

Pathway: De Novo Triacylglycerol Biosynthesis TG(a-21:0/14:0/19:0) (SMP0037960, PW038864)